Base excision repair - Carnobacterium sp. PL17GRE32
KEGG pathway carn03410
Organism: Carnobacterium sp. PL17GRE32 (Prokaryotes > Bacteria > Bacilli > Carnobacterium)
Genes are placed on KEGG's reference pathway by orthology. The organism may not use every step.
Class: Genetic Information Processing > Replication and repair

Base excision repair (BER) is the predominant DNA damage repair pathway for the processing of small base lesions, derived from oxidation and alkylation damages. BER is normally defined as DNA repair initiated by lesion-specific DNA glycosylases and completed by either of the two sub-pathways: short-patch BER where only one nucleotide is replaced and long-patch BER where 2-13 nucleotides are replaced. Each sub-pathway of BER relies on the formation of protein complexes that assemble at the site of the DNA lesion and facilitate repair in a coordinated fashion. This process of complex formation appears to provide an increase in specificity and efficiency to the BER pathway, thereby facilitating the maintenance of genome integrity by preventing the accumulation of highly toxic repair intermediates.

Genes:
* nth (FPV25_06405): endonuclease III [K10773; EC 3.2.2.-, 4.2.99.18]
* FPV25_01595: uracil-DNA glycosylase [K03648; EC 3.2.2.27]
* mutY (FPV25_07900): A/G-specific adenine glycosylase [K03575; EC 3.2.2.31]
* mutM (FPV25_04870): DNA-formamidopyrimidine glycosylase [K10563; EC 3.2.2.23, 4.2.99.18]
* FPV25_04820: DNA-3-methyladenine glycosylase I [K01246; EC 3.2.2.20]
* xth (FPV25_02615): exodeoxyribonuclease III [K01142; EC 3.1.11.2]
* polA (FPV25_04875): DNA polymerase I [K02335; EC 2.7.7.7]
* recJ (FPV25_01015): single-stranded-DNA-specific exonuclease RecJ [K07462; EC 3.1.-.-]
* ligA (FPV25_02940): NAD-dependent DNA ligase LigA [K01972; EC 6.5.1.2]
